AGORA2 Bacillus cereus B5 2: Propanoate metabolism
Organism: Bacillus cereus B5 2
15 reactions and 39 genes.

1. 2-Hydroxybutyrate:NAD+ Oxidoreductase (2HBO), EC 1.1.1.27
   2-Hydroxybutyrate + NAD+ ⇌ 2-Oxobutanoate + H+ + NADH  (cytosol)
   Genes: WP_016085687.1 or KQ3_RS23930 or KQ3_RS23275 or WP_000715344.1 or KQ3_RS08120 or WP_016088332.1
   Rhea 36374; KEGG R01000; MetaNetX MNXR94796

2. 2-Oxobutanoate formate lyase (OBTFL), EC 2.3.1.54
   2-Oxobutanoate + CoA → Formate + Propanoyl-CoA  (cytosol)
   Genes: KQ3_RS28675
   MetaNetX MNXR3938

3. 2-Methylcitrate Synthase (MCITS), EC 2.3.3.5
   H2O + Oxaloacetate + Propanoyl-CoA → 2-methylcitrate(3-) + CoA + H+  (cytosol)
   Genes: KQ3_RS10105 or KQ3_RS04475
   Rhea 23783; KEGG R00931; MetaNetX MNXR101417

4. 2-methylcitrate dehydratase (MCITD), EC 4.2.1.79
   2-methylcitrate(3-) → (Z)-but-2-ene-1,2,3-tricarboxylate + H2O  (cytosol)
   Genes: KQ3_RS10110 or WP_016087978.1
   MetaNetX MNXR33677

5. 2-Methylisocitrate Dehydratase (MICITDr), EC 4.2.1.99
   (Z)-but-2-ene-1,2,3-tricarboxylate + H2O ⇌ (2S,3R)-3-hydroxybutane-1,2,3-tricarboxylate  (cytosol)
   Genes: KQ3_RS16615
   MetaNetX MNXR3548

6. methylisocitrate lyase (MCITL2), EC 4.1.3.30
   (2S,3R)-3-hydroxybutane-1,2,3-tricarboxylate ⇌ Pyruvate + Succinate  (cytosol)
   Genes: KQ3_RS10115 or WP_016087977.1
   MetaNetX MNXR3442

7. Malonyl CoA pyruvate carboxytransferase (MALCOAPYRCT)
   Malonyl-CoA + Pyruvate ⇌ Acetyl-CoA + Oxaloacetate  (cytosol)
   Genes: KQ3_RS18245 or WP_016086569.1
   MetaNetX MNXR14578

8. S 2 Methyl 3 oxopropanoyl CoA pyruvate carboxyltransferase (PYRCT)
   (S)-methylmalonyl-CoA(5-) + Pyruvate ⇌ Oxaloacetate + Propanoyl-CoA  (cytosol)
   Genes: KQ3_RS18245 or WP_016086569.1
   MetaNetX MNXR84576

9. Phosphate acetyltransferase (PTA2), EC 2.3.1.8
   phosphate + Propanoyl-CoA → CoA + Propanoyl phosphate  (cytosol)
   Genes: KQ3_RS25695 or WP_016085418.1
   MetaNetX MNXR4501

10. Propionate kinase (PPAKr), EC 2.7.2.1
   ADP + Propanoyl phosphate ⇌ ATP + Propionate  (cytosol)
   Genes: WP_016085963.1 or KQ3_RS22005
   MetaNetX MNXR4375

11. Acetate Coenzyme A Ligase (ADP-Forming) (ACCOAL), EC 6.2.1.13
   ATP + CoA + Propionate → ADP + phosphate + Propanoyl-CoA  (cytosol)
   Genes: unknown gene and KQ3_RS22175
   MetaNetX MNXR95221

12. Acetoacetyl Coenzyme A:Acetate Coa-Transferase (AACOAT), EC 6.2.1.16
   Acetoacetate + ATP + CoA → Acetoacetyl-CoA + AMP + Diphosphate  (cytosol)
   Genes: (KQ3_RS16675 or WP_016086061.1 or WP_002167835.1 or KQ3_RS04320 or KQ3_RS21440 or KQ3_RS25185 or KQ3_RS15680 or KQ3_RS13235 or WP_016088966.1 or KQ3_RS03240 or WP_016086979.1 or KQ3_RS08140) and KQ3_RS11080
   Rhea 16120; KEGG R01357; MetaNetX MNXR95136

13. ATP:branched-chain-fatty-acid 1-phosphotransferase (BFAPT)
   ATP + H+ + Isobutyrate, 2-Methylpropanoate ⇌ 2-Methylpropanoyl phosphate + ADP  (cytosol)
   Genes: WP_016086634.1 or WP_016088431.1

14. 2-Hydroxybutane-1,2,4-tricarboxylate hydro-lyase (MCITD2)
   Homocitrate ⇌ H2O + cis-Homoaconitate (iAF692)  (cytosol)
   Genes: WP_016088274.1
   MetaNetX MNXR3441

15. 3-Oxopropanoate:NADP+ oxidoreductase (decarboxylating, CoA-acetylating) (MMSAD5)
   CoA + 3-oxopropanoate + NADP+ ⇌ H+ + Malonyl-CoA + NADPH  (cytosol)
   Genes: WP_000414854.1 or KQ3_RS17725
   MetaNetX MNXR8994